IMPSYN-HIGH-HCO3 in an organism or community that the file does not name
Subsystem of Oscillatoria-nigro-viridis (paromita98/RECONSTRUCTION-OF-GENOME-SCALE-METABOLIC-MODEL), a genome-scale metabolic model of an organism or community that the file does not name. It holds 6 reactions and 4 genes.

1. N6-(1,2-dicarboxyethyl)AMP AMP-lyase (fumarate-forming), EC 4.3.2.2
   Adenylosuccinate <=> AMP + Fumarate  (cytosol)
   Genes: NC_019729_1_2080975_2082267
   KEGG R01083; MetaNetX MNXR95493

2. 1-(5'-Phosphoribosyl)-5-amino-4-(N-succinocarboxamide)-imidazole AMP-lyase, EC 4.3.2.2
   SAICAR <=> H+ + Fumarate + AICAR  (cytosol)
   Genes: NC_019729_1_2080975_2082267
   MetaNetX MNXR95494

3. 10-Formyltetrahydrofolate:5'-phosphoribosyl-5-amino-4-imidazolecarboxamide formyltransferase, EC 2.1.2.3
   10-Formyltetrahydrofolate + AICAR <=> Tetrahydrofolate + FAICAR  (cytosol)
   Genes: NC_019729_1_5631702_5633243
   KEGG R04560; MetaNetX MNXR95639

4. IMP 1,2-hydrolase (decyclizing), EC 3.5.4.10
   H2O + IMP <=> FAICAR  (cytosol)
   Genes: NC_019729_1_5631702_5633243
   KEGG R01127; MetaNetX MNXR100783

5. NCAIR synthetase and NCAIR mutase
   ATP + H2CO3 + AIR => Phosphate + H+ + ADP + 5'-Phosphoribosyl-4-carboxy-5-aminoimidazole  (cytosol)
   Genes: NC_019729_1_5657409_5658155

6. 1-(5-Phosphoribosyl)-5-amino-4-carboxyimidazole:L-aspartate ligase (ADP-forming), EC 6.3.2.6
   ATP + L-Aspartate + 5'-Phosphoribosyl-4-carboxy-5-aminoimidazole => Phosphate + H+ + ADP + SAICAR  (cytosol)
   Genes: NC_019729_1_5242657_5243367
   MetaNetX MNXR103158